Cardiolipin Biosynthesis CL(i-14:0/i-15:0/i-19:0/20:0) (SMP0512294, PW539016)

Organism: Mus musculus
Category: Metabolite Pathway / Metabolic
Propagated by homology from PW450454

Summary
Cardiolipin (CL) is an important component of the inner mitochondrial membrane where it constitutes about 20% of the total lipid composition. It is essential for the optimal function of numerous enzymes that are involved in mitochondrial energy metabolism (Wikipedia). Cardiolipin biosynthesis occurs mainly in the mitochondria, but there also exists an alternative synthesis route for CDP-diacylglycerol that takes place in the endoplasmic reticulum. This second route may supplement this pathway. All membrane-localized enzymes are coloured dark green in the image. First, dihydroxyacetone phosphate (or glycerone phosphate) from glycolysis is used by the cytosolic enzyme glycerol-3-phosphate dehydrogenase [NAD(+)] to synthesize sn-glycerol 3-phosphate. Second, the mitochondrial outer membrane enzyme glycerol-3-phosphate acyltransferase esterifies an acyl-group to the sn-1 position of sn-glycerol 3-phosphate to form 1-acyl-sn-glycerol 3-phosphate (lysophosphatidic acid or LPA). Third, the enzyme 1-acyl-sn-glycerol-3-phosphate acyltransferase converts LPA into phosphatidic acid (PA or 1,2-diacyl-sn-glycerol 3-phosphate) by esterifying an acyl-group to the sn-2 position of the glycerol backbone. PA is then transferred to the inner mitochondrial membrane to continue cardiolipin synthesis. Fourth, magnesium-dependent phosphatidate cytidylyltransferase catalyzes the conversion of PA into CDP-diacylglycerol. Fifth, CDP-diacylglycerol--glycerol-3-phosphate 3-phosphatidyltransferase synthesizes phosphatidylglycerophosphate (PGP). Sixth, phosphatidylglycerophosphatase and protein-tyrosine phosphatase dephosphorylates PGP to form phosphatidylglycerol (PG). Last, cardiolipin synthase catalyzes the synthesis of cardiolipin by transferring a phosphatidyl group from a second CDP-diacylglycerol to PG. It requires a divalent metal cation cofactor.

Reactions among these elements
1. Dihydroxyacetone phosphate + NADH => Glycerol 3-phosphate + NAD; enzyme: Glycerol-3-phosphate dehydrogenase [NAD(+)], cytoplasmic (Gpd1)
2. Isotetradecanoyl-CoA + Glycerol 3-phosphate => Coenzyme A + LysoPA(i-14:0/0:0); enzyme: Glycerol-3-phosphate acyltransferase
3. LysoPA(i-14:0/0:0) + Isopentadecanoyl-CoA => PA(i-14:0/i-15:0) + Coenzyme A; enzyme: 1-Acyl-sn-glycerol-3-phosphate acyltransferase epsilon
4. Cytidine triphosphate + PA(i-14:0/i-15:0) => Pyrophosphate + CDP-DG(i-14:0/i-15:0); enzyme: Phosphatidate cytidylyltransferase 2
5. CDP-DG(i-14:0/i-15:0) + Glycerol 3-phosphate => PGP(i-14:0/i-15:0) + Cytidine monophosphate; enzyme: CDP-diacylglycerol--glycerol-3-phosphate 3-phosphatidyltransferase, mitochondrial

Proteins
Glycerol-3-phosphate dehydrogenase [NAD(+)], cytoplasmic (Gpd1, P13707); Glycerol-3-phosphate dehydrogenase [NAD(+)], cytoplasmic (Gpd1, Q5DTS5); 1-Acyl-sn-glycerol-3-phosphate acyltransferase epsilon (Agpat5, Q9D1E8); 1-acyl-sn-glycerol-3-phosphate acyltransferase epsilon (Agpat5, Q8CGN6); Phosphatidate cytidylyltransferase 2 (Cds2, Q99L43); Phosphatidate cytidylyltransferase 2 (Cds2, Q6NSU1); CDP-diacylglycerol--glycerol-3-phosphate 3-phosphatidyltransferase, mitochondrial (Pgs1, Q8BHF7); CDP-diacylglycerol--glycerol-3-phosphate 3-phosphatidyltransferase, mitochondrial (Pgs1, Q8R4R7); Phosphatidylglycerophosphatase and protein-tyrosine phosphatase 1 (Ptpmt1, Q66GT5); Phosphatidylglycerophosphatase and protein-tyrosine phosphatase 1 (Ptpmt1, Q9D622); Glycerol-3-phosphate acyltransferase; Cardiolipin synthase

Genes in the diagram
Gpam, Crls1

Metabolites
CDP-DG(i-14:0/i-15:0); Coenzyme A; Cytidine monophosphate; Cytidine triphosphate; Dihydroxyacetone phosphate; Glycerol 3-phosphate; Hydrogen Ion; Isopentadecanoyl-CoA; Isotetradecanoyl-CoA; LysoPA(i-14:0/0:0); NAD; NADH; PA(i-14:0/i-15:0); PG(16:0/16:0); PGP(i-14:0/i-15:0); Phosphate; Pyrophosphate; Water

References
PMID 3027100, PMID 3755721, PMID 3015943, PMID 1721057, PMID 16682971, PMID 16141072